Lreu_draft_2 (Lactobacillus_reuteri_MM41A_GEM): Glycerolipid metabolism
Organism: Limosilactobacillus reuteri
3 reactions and 9 genes.
The model file names no subsystems; reactions are grouped by the subsystem or pathway that their identifiers have in BiGG, VMH, KEGG or MetaCyc, so a group may be only a fragment of its pathway.

reaction | equation | compartment | EC | gene rule | PMID
ALCD19y: alcohol dehydrogenase (D-glyceraldehyde to glycerol, NADP) | D-Glyceraldehyde + H+ + Nicotinamide adenine dinucleotide phosphate - reduced ⇌ Glycerol + Nicotinamide adenine dinucleotide phosphate | cytosol | 1.1.1.2, 1.1.1.21, 1.1.1.372 | MBLCLPDI_02098 | -
GLYCDH: glycerol dehydratase | Glycerol ⇌ 3-Hydroxypropanal + H2O | cytosol | 4.2.1.30 | MBLCLPDI_01901 or MBLCLPDI_01897 or MBLCLPDI_01905 or MBLCLPDI_01900 or MBLCLPDI_01904 or MBLCLPDI_01902 or MBLCLPDI_01903 | -
GLYALDDr: aldehyde dehydrogenase (D-glyceraldehyde, NAD) | D-Glyceraldehyde + H2O + Nicotinamide adenine dinucleotide → (R)-Glycerate + 2 H+ + Nicotinamide adenine dinucleotide - reduced | cytosol | 1.2.1.3 | MBLCLPDI_00350 | -

Genes: MBLCLPDI_02098, MBLCLPDI_00350, MBLCLPDI_01901, MBLCLPDI_01897, MBLCLPDI_01905, MBLCLPDI_01900, MBLCLPDI_01904, MBLCLPDI_01902, MBLCLPDI_01903